GCF_020709385.1 (pascalaldo/bigg_models_data): Arginine and proline metabolism
Organism: an organism or community that the file does not name
18 reactions and 17 genes.
The model file names no subsystems; reactions are grouped by the subsystem or pathway that their identifiers have in BiGG, VMH, KEGG or MetaCyc, so a group may be only a fragment of its pathway.

reaction | equation | compartment | EC | gene rule | PMID
Aminobutyraldehyde dehydrogenase | 4-Aminobutanal + H2O + NAD+ → 4-Aminobutanoate + 2 H+ + NADH | cytosol | 1.2.1.-, 1.2.1.19, 1.2.1.3 | CLOINNGCF_020709385_06470 | -
Acetylornithine deacetylase | N2-Acetyl-L-ornithine + H2O → Acetate + Ornithine | cytosol | 3.5.1.14, 3.5.1.16 | CLOINNGCF_020709385_17175 | -
Ornithine carbamoyltransferase | Carbamoyl phosphate + Ornithine ⇌ L-Citrulline + H+ + Phosphate | cytosol | 2.1.3.3 | CLOINNGCF_020709385_20930 | -
Argininosuccinate synthase | L-Aspartate + ATP + L-Citrulline → AMP + N(omega)-(L-Arginino)succinate + H+ + Diphosphate | cytosol | 6.3.4.5 | CLOINNGCF_020709385_20960 | -
Argininosuccinate lyase | N(omega)-(L-Arginino)succinate ⇌ L-Arginine + Fumarate | cytosol | 4.3.2.1 | CLOINNGCF_020709385_20955 | -
Acetylornithine transaminase | N2-Acetyl-L-ornithine + 2-Oxoglutarate ⇌ N-Acetyl-L-glutamate 5-semialdehyde + L-Glutamate | cytosol | 2.6.1.11 | CLOINNGCF_020709385_20935 | -
N-acetyl-g-glutamyl-phosphate reductase | N-Acetyl-L-glutamate 5-semialdehyde + NADP+ + Phosphate ⇌ N-Acetyl-L-glutamyl 5-phosphate + H+ + NADPH | cytosol | 1.2.1.38 | CLOINNGCF_020709385_20950 | -
N-acetylglutamate synthase | Acetyl-CoA + L-Glutamate → N-Acetyl-L-glutamate + CoA + H+ | cytosol | 2.3.1.1 | CLOINNGCF_020709385_20945 | -
Acetylglutamate kinase | N-Acetyl-L-glutamate + ATP → N-Acetyl-L-glutamyl 5-phosphate + ADP | cytosol | 2.7.2.8 | CLOINNGCF_020709385_20940 | -
Glutamate 5-kinase | ATP + L-Glutamate → ADP + L-Glutamate 5-phosphate | cytosol | 2.7.2.11 | CLOINNGCF_020709385_09000 | -
Glutamate-5-semialdehyde dehydrogenase | L-Glutamate 5-phosphate + H+ + NADPH → L-Glutamate 5-semialdehyde + NADP+ + Phosphate | cytosol | 1.2.1.41 | CLOINNGCF_020709385_08995 | -
L-glutamate 5-semialdehyde dehydratase (spontaneous) | L-Glutamate 5-semialdehyde → 1-Pyrroline-5-carboxylate + H2O + H+ | cytosol | - | none (spontaneous) | -
Pyrroline-5-carboxylate reductase | 1-Pyrroline-5-carboxylate + 2 H+ + NADPH → NADP+ + L-Proline | cytosol | 1.5.1.2 | CLOINNGCF_020709385_07000 or CLOINNGCF_020709385_09040 | -
Pyrroline-5-carboxylate reductase(nadh) | 1-Pyrroline-5-carboxylate + 2 H+ + NADH → NAD+ + L-Proline | cytosol | 1.5.1.2, 1.5.99.8 | CLOINNGCF_020709385_07000 or CLOINNGCF_020709385_09040 | -
Aminopeptidase (pro-gly) | H2O + L-Prolinylglycine → Glycine + L-Proline | cytosol | - | CLOINNGCF_020709385_09235 | -
Carbamoyl-phosphate synthase (glutamine-hydrolysing) | 2 ATP + L-Glutamine + H2O + Bicarbonate → 2 ADP + Carbamoyl phosphate + L-Glutamate + 2 H+ + Phosphate | cytosol | 6.3.5.5 | CLOINNGCF_020709385_20965 or (CLOINNGCF_020709385_21260 and CLOINNGCF_020709385_21265) | -
L hydroxyproline reductase  NADP | L 1 Pyrroline 3 hydroxy 5 carboxylate + 2 H+ + NADPH ⇌ Trans 4 Hydroxy L proline + NADP+ | cytosol | 1.5.1.12, 1.5.1.2 | CLOINNGCF_020709385_07000 | -
Trans-4-Hydroxy-L-proline:NAD+ 5-oxidoreductase Arginine and proline metabolism EC:1.5.1.2 | Trans 4 Hydroxy L proline + NAD+ ⇌ L 1 Pyrroline 3 hydroxy 5 carboxylate + 2 H+ + NADH | cytosol | 1.5.1.12, 1.5.1.2 | CLOINNGCF_020709385_07000 | -